A KEGG organism pathway
Organism: Halorussus vallis (Prokaryotes > Archaea > Methanobacteriota > Halorussus) (part 2 of 6)
Projected from a reference pathway through KEGG orthologs, so not all of it need apply to this organism.

Reaction sequence 16
4) Molybdopterin <=> Adenylated molybdopterin. ATP + Molybdopterin <=> Diphosphate + Adenylated molybdopterin (R09726, EC 2.7.7.75). Catalysed by molybdopterin adenylyltransferase: NGM07_08025.
5) Adenylated molybdopterin <=> Molybdoenzyme molybdenum cofactor. Adenylated molybdopterin + Molybdate <=> Molybdoenzyme molybdenum cofactor + AMP + H2O (R09735, EC 2.10.1.1). Catalysed by molybdopterin molybdotransferase: NGM07_07445, NGM07_07915.

Reaction sequence 17 (genes listed for only part of it)
1) Glycine + NAD+ <=> ADP-5-ethyl-4-methylthiazole-2-carboxylate. NAD+ + Glycine + Hydrogen sulfide <=> Nicotinamide + ADP-5-ethyl-4-methylthiazole-2-carboxylate + 3 H2O (R12026, EC 2.4.2.59). Catalysed by sulfide-dependent adenosine diphosphate thiazole synthase: NGM07_01030.
2) ADP-5-ethyl-4-methylthiazole-2-carboxylate <=> 2-(2-Carboxy-4-methylthiazol-5-yl)ethyl phosphate. Reaction R10711. No gene is listed for this step.
3) New starting compound: Aminoimidazole ribotide <=> 4-Amino-2-methyl-5-(phosphooxymethyl)pyrimidine. Aminoimidazole ribotide + S-Adenosyl-L-methionine <=> 4-Amino-2-methyl-5-(phosphooxymethyl)pyrimidine + 5'-Deoxyadenosine + L-Methionine + Formate + CO (R03472, EC 4.1.99.17). Catalysed by phosphomethylpyrimidine synthase: thiC (NGM07_20515).
4) 4-Amino-2-methyl-5-(phosphooxymethyl)pyrimidine <=> 4-Amino-5-hydroxymethyl-2-methylpyrimidine diphosphate. ATP + 4-Amino-2-methyl-5-(phosphooxymethyl)pyrimidine <=> ADP + 4-Amino-5-hydroxymethyl-2-methylpyrimidine diphosphate (R04509, EC 2.7.4.7). Catalysed by hydroxymethylpyrimidine kinase / phosphomethylpyrimidine kinase / thiamine-phosphate diphosphorylase: NGM07_01035.
5) 4-Amino-5-hydroxymethyl-2-methylpyrimidine diphosphate + 2-(2-Carboxy-4-methylthiazol-5-yl)ethyl phosphate <=> Thiamin monophosphate. 4-Amino-5-hydroxymethyl-2-methylpyrimidine diphosphate + 2-(2-Carboxy-4-methylthiazol-5-yl)ethyl phosphate <=> Thiamin monophosphate + Diphosphate + CO2 (R10712, EC 2.5.1.3). Catalysed by hydroxymethylpyrimidine kinase / phosphomethylpyrimidine kinase / thiamine-phosphate diphosphorylase: NGM07_01035.
6) Thiamin monophosphate <=> Thiamin diphosphate. ATP + Thiamin monophosphate <=> ADP + Thiamin diphosphate (R00617, EC 2.7.4.16). Catalysed by thiamine-monophosphate kinase: thiL (NGM07_10085).

Reaction sequence 18
1) IMP <=> N6-(1,2-Dicarboxyethyl)-AMP. GTP + IMP + L-Aspartate <=> GDP + Orthophosphate + N6-(1,2-Dicarboxyethyl)-AMP (R01135, EC 6.3.4.4). Catalysed by adenylosuccinate synthase: NGM07_01685.
2) N6-(1,2-Dicarboxyethyl)-AMP <=> AMP. N6-(1,2-Dicarboxyethyl)-AMP <=> Fumarate + AMP (R01083, EC 4.3.2.2). Catalysed by adenylosuccinate lyase: purB.
3) AMP <=> ADP. ATP + AMP <=> 2 ADP (R00127, EC 2.7.4.3). Catalysed by adenylate kinase: NGM07_07005; adenylate kinase: NGM07_02535.
4) ADP <=> ATP. ATP + NDP <=> ADP + Nucleoside triphosphate (R00331, EC 2.7.4.6). Catalysed by nucleoside-diphosphate kinase: ndk.

Reaction sequence 19 (genes listed for only part of it)
1) L-Histidine <=> Urocanate. L-Histidine <=> Urocanate + Ammonia (R01168, EC 4.3.1.3). Catalysed by histidine ammonia-lyase: NGM07_12645, hutH (NGM07_12700).
2) Urocanate <=> 4-Imidazolone-5-propanoate. 4-Imidazolone-5-propanoate <=> Urocanate + H2O (R02914, EC 4.2.1.49). Catalysed by urocanate hydratase: hutU (NGM07_12685).
3) 4-Imidazolone-5-propanoate <=> N-Formimino-L-glutamate. 4-Imidazolone-5-propanoate + H2O <=> N-Formimino-L-glutamate (R02288, EC 3.5.2.7). Catalysed by imidazolonepropionase: hutI (NGM07_12695).
4) N-Formimino-L-glutamate <=> N-Formyl-L-glutamate. Reaction R02286. No gene is listed for this step.
5) N-Formyl-L-glutamate <=> L-Glutamate. Reaction R00525. No gene is listed for this step.
* Alternative to steps 4-5: N-Formimino-L-glutamate <=> L-Glutamate. N-Formimino-L-glutamate + H2O <=> L-Glutamate + Formamide (R02285, EC 3.5.3.8). Catalysed by formiminoglutamase: hutG (NGM07_12690).

Reaction sequence 20
1) Pyruvate <=> (R)-2-Methylmalate. Acetyl-CoA + Pyruvate + H2O <=> (R)-2-Methylmalate + CoA (R07399, EC 2.3.3.21). Catalysed by (R)-citramalate synthase: NGM07_15925.
2) (R)-2-Methylmalate <=> 2-Methylmaleate. (R)-2-Methylmalate <=> 2-Methylmaleate + H2O (R03896, EC 4.2.1.35). Catalysed by 3-isopropylmalate/(R)-2-methylmalate dehydratase large subunit: leuC (NGM07_02635); 3-isopropylmalate/(R)-2-methylmalate dehydratase small subunit: leuD (NGM07_02630).
3) 2-Methylmaleate <=> D-erythro-3-Methylmalate. 2-Methylmaleate + H2O <=> D-erythro-3-Methylmalate (R03898, EC 4.2.1.35). Catalysed by 3-isopropylmalate/(R)-2-methylmalate dehydratase large subunit: leuC; 3-isopropylmalate/(R)-2-methylmalate dehydratase small subunit: leuD.
4) D-erythro-3-Methylmalate <=> 2-Oxobutanoate. 2-Oxobutanoate + CO2 + NADH + H+ <=> D-erythro-3-Methylmalate + NAD+ (R00994, EC 1.1.1.85). Catalysed by 3-isopropylmalate dehydrogenase: NGM07_02625.

Reaction sequence 21
1) Glycine + Lipoylprotein <=> [Protein]-S8-aminomethyldihydrolipoyllysine + CO2 (R03425, EC 1.4.4.2). Catalysed by glycine cleavage system P protein (glycine dehydrogenase) subunit 1: gcvPA (NGM07_06220); glycine cleavage system P protein (glycine dehydrogenase) subunit 2: gcvPB (NGM07_06215).
2) [Protein]-S8-aminomethyldihydrolipoyllysine + Tetrahydrofolate <=> Dihydrolipoylprotein + 5,10-Methylenetetrahydrofolate + Ammonia (R04125, EC 2.1.2.10). Catalysed by glycine cleavage system T protein (aminomethyltransferase): gcvT (NGM07_06230), NGM07_15160.
3) Dihydrolipoylprotein <=> Lipoylprotein. Dihydrolipoylprotein + NAD+ <=> Lipoylprotein + NADH + H+ (R03815, EC 1.8.1.4). Catalysed by dihydrolipoyl dehydrogenase: lpdA.
4) From the substrate of step 2: Glycine + Tetrahydrofolate <=> Ammonia + 5,10-Methylenetetrahydrofolate. Glycine + Tetrahydrofolate + NAD+ <=> 5,10-Methylenetetrahydrofolate + Ammonia + CO2 + NADH + H+ (R01221, EC 1.4.1.27). Catalysed by glycine cleavage system P protein (glycine dehydrogenase) subunit 1: gcvPA; glycine cleavage system P protein (glycine dehydrogenase) subunit 2: gcvPB; dihydrolipoyl dehydrogenase: lpdA; glycine cleavage system T protein (aminomethyltransferase): gcvT, NGM07_15160; glycine cleavage system H protein: gcvH (NGM07_06225).

Reaction sequence 22
1) 3-Methyl-2-oxobutanoic acid + Acetyl-CoA <=> alpha-Isopropylmalate. alpha-Isopropylmalate + CoA <=> Acetyl-CoA + 3-Methyl-2-oxobutanoic acid + H2O (R01213, EC 2.3.3.13). Catalysed by 2-isopropylmalate synthase: NGM07_02660.
2) alpha-Isopropylmalate => (2R,3S)-3-Isopropylmalate. alpha-Isopropylmalate <=> 2-Isopropylmaleate + H2O (R03968, EC 4.2.1.33). Catalysed by 3-isopropylmalate/(R)-2-methylmalate dehydratase large subunit: leuC; 3-isopropylmalate/(R)-2-methylmalate dehydratase small subunit: leuD. Then: (2R,3S)-3-Isopropylmalate <=> 2-Isopropylmaleate + H2O (R04001, EC 4.2.1.33). Catalysed by 3-isopropylmalate/(R)-2-methylmalate dehydratase large subunit: leuC; 3-isopropylmalate/(R)-2-methylmalate dehydratase small subunit: leuD.
3) (2R,3S)-3-Isopropylmalate <=> 4-Methyl-2-oxopentanoate. (2R,3S)-3-Isopropylmalate + NAD+ <=> (2S)-2-Isopropyl-3-oxosuccinate + NADH + H+ (R04426, EC 1.1.1.85). Catalysed by 3-isopropylmalate dehydrogenase: NGM07_02625. Then: 4-Methyl-2-oxopentanoate + CO2 <=> (2S)-2-Isopropyl-3-oxosuccinate (R01652). Non-enzymatic.

Reaction sequence 23
1) D-Fructose 6-phosphate <=> D-Glucosamine 6-phosphate. L-Glutamine + D-Fructose 6-phosphate <=> L-Glutamate + D-Glucosamine 6-phosphate (R00768, EC 2.6.1.16). Catalysed by glutamine---fructose-6-phosphate transaminase (isomerizing): glmS (NGM07_04385), glmS (NGM07_08620), glmS (NGM07_23225).
2) D-Glucosamine 6-phosphate <=> alpha-D-Glucosamine 1-phosphate. alpha-D-Glucosamine 1-phosphate <=> D-Glucosamine 6-phosphate (R02060, EC 5.4.2.10). Catalysed by phosphoglucosamine mutase: glmM (NGM07_04255), glmM (NGM07_23255).
3) alpha-D-Glucosamine 1-phosphate <=> N-Acetyl-alpha-D-glucosamine 1-phosphate. Acetyl-CoA + alpha-D-Glucosamine 1-phosphate <=> CoA + N-Acetyl-alpha-D-glucosamine 1-phosphate (R05332, EC 2.3.1.157). Catalysed by UDP-N-acetylglucosamine diphosphorylase / glucose-1-phosphate thymidylyltransferase / UDP-N-acetylgalactosamine diphosphorylase / glucosamine-1-phosphate N-acetyltransferase / galactosamine-1-phosphate N-acetyltransferase: NGM07_04380, NGM07_23245.
4) N-Acetyl-alpha-D-glucosamine 1-phosphate <=> UDP-N-acetyl-alpha-D-glucosamine. UTP + N-Acetyl-alpha-D-glucosamine 1-phosphate <=> Diphosphate + UDP-N-acetyl-alpha-D-glucosamine (R00416, EC 2.7.7.23). Catalysed by UDP-N-acetylglucosamine diphosphorylase / glucose-1-phosphate thymidylyltransferase / UDP-N-acetylgalactosamine diphosphorylase / glucosamine-1-phosphate N-acetyltransferase / galactosamine-1-phosphate N-acetyltransferase: NGM07_04380, NGM07_23245.

Reaction sequence 24
1) Dimethylallyl diphosphate + Isopentenyl diphosphate <=> Geranyl diphosphate. Dimethylallyl diphosphate + Isopentenyl diphosphate <=> Diphosphate + Geranyl diphosphate (R01658, EC 2.5.1.1). Catalysed by geranylgeranyl diphosphate synthase, type I: NGM07_03135, NGM07_12805.
2) Geranyl diphosphate + Isopentenyl diphosphate <=> trans,trans-Farnesyl diphosphate. Geranyl diphosphate + Isopentenyl diphosphate <=> Diphosphate + trans,trans-Farnesyl diphosphate (R02003, EC 2.5.1.10). Catalysed by geranylgeranyl diphosphate synthase, type I: NGM07_03135, NGM07_12805.
3) trans,trans-Farnesyl diphosphate + Isopentenyl diphosphate <=> Geranylgeranyl diphosphate. trans,trans-Farnesyl diphosphate + Isopentenyl diphosphate <=> Diphosphate + Geranylgeranyl diphosphate (R02061, EC 2.5.1.29). Catalysed by geranylgeranyl diphosphate synthase, type I: NGM07_03135, NGM07_12805.

Reaction sequence 25
1) Propanoyl-CoA <=> (S)-Methylmalonyl-CoA. ATP + Propanoyl-CoA + HCO3- <=> ADP + Orthophosphate + (S)-Methylmalonyl-CoA (R01859, EC 6.4.1.3). Catalysed by acetyl-CoA/propionyl-CoA/long-chain acyl-CoA carboxylase, biotin carboxylase, biotin carboxyl carrier protein: NGM07_05305; acetyl-CoA/propionyl-CoA carboxylase carboxyl transferase subunit: NGM07_05350; acetyl-CoA/propionyl-CoA carboxylase, PccX subunit: NGM07_05345.
2) (S)-Methylmalonyl-CoA <=> (R)-Methylmalonyl-CoA. (R)-Methylmalonyl-CoA <=> (S)-Methylmalonyl-CoA (R02765, EC 5.1.99.1). Catalysed by methylmalonyl-CoA/ethylmalonyl-CoA epimerase: NGM07_01235, mce (NGM07_16995).
3) (R)-Methylmalonyl-CoA <=> Succinyl-CoA (R00833, EC 5.4.99.2). Catalysed by methylmalonyl-CoA mutase, N-terminal domain: NGM07_17055, NGM07_19495; methylmalonyl-CoA mutase, C-terminal domain: NGM07_00625.

Reaction sequence 26
1) Pyruvate + Thiamin diphosphate => 2-(alpha-Hydroxyethyl)thiamine diphosphate. Pyruvate + Thiamin diphosphate <=> 2-(alpha-Hydroxyethyl)thiamine diphosphate + CO2 (R00014, EC 1.2.4.1, 2.2.1.6). Catalysed by pyruvate dehydrogenase E1 component subunit alpha: pdhA (NGM07_00570), NGM07_06675, pdhA (NGM07_12135), pdhA (NGM07_21310), NGM07_21745; pyruvate dehydrogenase E1 component subunit beta: NGM07_12140, NGM07_21315, NGM07_21740; acetolactate synthase I/II/III large subunit: ilvB, NGM07_20545, NGM07_21660; acetolactate synthase I/III small subunit: ilvN.
2) 2-(alpha-Hydroxyethyl)thiamine diphosphate + Enzyme N6-(lipoyl)lysine <=> [Dihydrolipoyllysine-residue acetyltransferase] S-acetyldihydrolipoyllysine + Thiamin diphosphate (R03270, EC 1.2.4.1). Catalysed by pyruvate dehydrogenase E1 component subunit alpha: pdhA, NGM07_06675, NGM07_21745; pyruvate dehydrogenase E1 component subunit beta: NGM07_12140, NGM07_21315, NGM07_21740.
3) [Dihydrolipoyllysine-residue acetyltransferase] S-acetyldihydrolipoyllysine => Acetyl-CoA + Enzyme N6-(dihydrolipoyl)lysine. Acetyl-CoA + Enzyme N6-(dihydrolipoyl)lysine <=> CoA + [Dihydrolipoyllysine-residue acetyltransferase] S-acetyldihydrolipoyllysine (R02569, EC 2.3.1.12). Catalysed by pyruvate dehydrogenase E2 component (dihydrolipoyllysine-residue acetyltransferase): NGM07_12145.
* Alternative to steps 1-3: Pyruvate <=> Acetyl-CoA. Pyruvate + CoA + NAD+ <=> Acetyl-CoA + CO2 + NADH + H+ (R00209, EC 1.2.1.104). Catalysed by pyruvate dehydrogenase E1 component subunit alpha: pdhA, NGM07_06675, NGM07_21745; pyruvate dehydrogenase E1 component subunit beta: NGM07_12140, NGM07_21315, NGM07_21740; dihydrolipoyl dehydrogenase: lpdA; pyruvate dehydrogenase E2 component (dihydrolipoyllysine-residue acetyltransferase): NGM07_12145. Alternatively: 2 Reduced ferredoxin + Acetyl-CoA + CO2 + 2 H+ <=> 2 Oxidized ferredoxin + Pyruvate + CoA (R01196, EC 1.2.7.1, 1.2.7.11). Catalysed by pyruvate ferredoxin oxidoreductase alpha subunit: NGM07_00755; pyruvate ferredoxin oxidoreductase beta subunit: NGM07_00760; 2-oxoglutarate/2-oxoacid ferredoxin oxidoreductase subunit alpha: NGM07_16975; 2-oxoglutarate/2-oxoacid ferredoxin oxidoreductase subunit beta: NGM07_16970.
4) Enzyme N6-(dihydrolipoyl)lysine <=> Enzyme N6-(lipoyl)lysine. Reaction R07618 (lpdA), as in step 6 of reaction sequence 1.

Reaction sequence 27
1) Carbamoyl phosphate + L-Ornithine <=> L-Citrulline. Carbamoyl phosphate + L-Ornithine <=> Orthophosphate + L-Citrulline (R01398, EC 2.1.3.3). Catalysed by ornithine carbamoyltransferase: argF (NGM07_11185).
2) L-Citrulline + L-Aspartate <=> N-(L-Arginino)succinate. ATP + L-Citrulline + L-Aspartate <=> AMP + Diphosphate + N-(L-Arginino)succinate (R01954, EC 6.3.4.5). Catalysed by argininosuccinate synthase: NGM07_11145.
3) N-(L-Arginino)succinate <=> L-Arginine + Fumarate. N-(L-Arginino)succinate <=> Fumarate + L-Arginine (R01086, EC 4.3.2.1). Catalysed by argininosuccinate lyase: argH (NGM07_11150).

Reaction sequence 28
1) L-Proline <=> (S)-1-Pyrroline-5-carboxylate. L-Proline + Quinone <=> (S)-1-Pyrroline-5-carboxylate + Hydroquinone (R01253, EC 1.5.5.2). Catalysed by proline dehydrogenase: NGM07_13015, NGM07_20190, NGM07_22520.
2) (S)-1-Pyrroline-5-carboxylate <=> L-Glutamate 5-semialdehyde. L-Glutamate 5-semialdehyde <=> (S)-1-Pyrroline-5-carboxylate + H2O (R03314). Non-enzymatic.
3) L-Glutamate 5-semialdehyde <=> L-Glutamate. L-Glutamate 5-semialdehyde + NADP+ + H2O <=> L-Glutamate + NADPH + H+ (R13148, EC 1.2.1.88). Catalysed by 1-pyrroline-5-carboxylate dehydrogenase: NGM07_02410.

Reaction sequence 29
1) UDP-N-acetyl-alpha-D-glucosamine <=> UDP-N-acetyl-D-mannosamine (R00420, EC 5.1.3.14). Catalysed by UDP-N-acetylglucosamine 2-epimerase (non-hydrolysing): wecB (NGM07_04290).
2) UDP-N-acetyl-D-mannosamine <=> UDP-N-acetyl-D-mannosaminouronate. UDP-N-acetyl-D-mannosamine + 2 NAD+ + H2O <=> UDP-N-acetyl-D-mannosaminouronate + 2 NADH + 2 H+ (R03317, EC 1.1.1.336). Catalysed by UDP-N-acetyl-D-mannosaminuronic acid dehydrogenase: NGM07_04280.

Reaction sequence 30 (genes listed for only part of it)
1) Palmitoyl-CoA <=> trans-Hexadec-2-enoyl-CoA. Palmitoyl-CoA + FAD <=> trans-Hexadec-2-enoyl-CoA + FADH2 (R01279, EC 1.3.8.7). Catalysed by acyl-CoA dehydrogenase: NGM07_03980.
2) trans-Hexadec-2-enoyl-CoA <=> (S)-3-Hydroxyhexadecanoyl-CoA. Reaction R04738. No gene is listed for this step.
3) (S)-3-Hydroxyhexadecanoyl-CoA <=> 3-Oxopalmitoyl-CoA. Reaction R04737. No gene is listed for this step.
4) 3-Oxopalmitoyl-CoA <=> Tetradecanoyl-CoA + Acetyl-CoA. Tetradecanoyl-CoA + Acetyl-CoA <=> CoA + 3-Oxopalmitoyl-CoA (R03991, EC 2.3.1.16). Catalysed by acetyl-CoA acyltransferase: NGM07_09910.
5) Tetradecanoyl-CoA <=> trans-Tetradec-2-enoyl-CoA. Tetradecanoyl-CoA + FAD <=> trans-Tetradec-2-enoyl-CoA + FADH2 (R03990, EC 1.3.8.7). Catalysed by acyl-CoA dehydrogenase: NGM07_03980.
6) trans-Tetradec-2-enoyl-CoA <=> (S)-3-Hydroxytetradecanoyl-CoA. Reaction R04740. No gene is listed for this step.
7) (S)-3-Hydroxytetradecanoyl-CoA <=> 3-Oxotetradecanoyl-CoA. Reaction R04739. No gene is listed for this step.
8) 3-Oxotetradecanoyl-CoA <=> Lauroyl-CoA + Acetyl-CoA. Lauroyl-CoA + Acetyl-CoA <=> CoA + 3-Oxotetradecanoyl-CoA (R03858, EC 2.3.1.16). Catalysed by acetyl-CoA acyltransferase: NGM07_09910.
9) Lauroyl-CoA <=> 2-trans-Dodecenoyl-CoA. Lauroyl-CoA + FAD <=> 2-trans-Dodecenoyl-CoA + FADH2 (R03857, EC 1.3.8.7). Catalysed by acyl-CoA dehydrogenase: NGM07_03980.
10) 2-trans-Dodecenoyl-CoA <=> (S)-3-Hydroxydodecanoyl-CoA. Reaction R04170. No gene is listed for this step.
11) (S)-3-Hydroxydodecanoyl-CoA <=> 3-Oxododecanoyl-CoA. Reaction R04741. No gene is listed for this step.
12) 3-Oxododecanoyl-CoA <=> Decanoyl-CoA + Acetyl-CoA. Decanoyl-CoA + Acetyl-CoA <=> CoA + 3-Oxododecanoyl-CoA (R04742, EC 2.3.1.16). Catalysed by acetyl-CoA acyltransferase: NGM07_09910.
13) Decanoyl-CoA <=> trans-Dec-2-enoyl-CoA. Decanoyl-CoA + FAD <=> trans-Dec-2-enoyl-CoA + FADH2 (R04754, EC 1.3.8.7). Catalysed by acyl-CoA dehydrogenase: NGM07_03980.
14) trans-Dec-2-enoyl-CoA <=> (S)-Hydroxydecanoyl-CoA. Reaction R04744. No gene is listed for this step.
15) (S)-Hydroxydecanoyl-CoA <=> 3-Oxodecanoyl-CoA. Reaction R04743. No gene is listed for this step.
16) 3-Oxodecanoyl-CoA <=> Octanoyl-CoA + Acetyl-CoA. Octanoyl-CoA + Acetyl-CoA <=> CoA + 3-Oxodecanoyl-CoA (R03778, EC 2.3.1.16). Catalysed by acetyl-CoA acyltransferase: NGM07_09910.
17) Octanoyl-CoA <=> trans-Oct-2-enoyl-CoA. Octanoyl-CoA + FAD <=> trans-Oct-2-enoyl-CoA + FADH2 (R03777, EC 1.3.8.7). Catalysed by acyl-CoA dehydrogenase: NGM07_03980.
18) trans-Oct-2-enoyl-CoA <=> (S)-3-Hydroxyoctanoyl-CoA. Reaction R04746. No gene is listed for this step.
19) (S)-3-Hydroxyoctanoyl-CoA <=> 3-Oxooctanoyl-CoA. Reaction R04745. No gene is listed for this step.
20) 3-Oxooctanoyl-CoA <=> Hexanoyl-CoA + Acetyl-CoA. Hexanoyl-CoA + Acetyl-CoA <=> CoA + 3-Oxooctanoyl-CoA (R04747, EC 2.3.1.16). Catalysed by acetyl-CoA acyltransferase: NGM07_09910.
21) Hexanoyl-CoA <=> trans-Hex-2-enoyl-CoA. Hexanoyl-CoA + FAD <=> trans-Hex-2-enoyl-CoA + FADH2 (R04751, EC 1.3.8.7). Catalysed by acyl-CoA dehydrogenase: NGM07_03980.
22) trans-Hex-2-enoyl-CoA <=> (S)-Hydroxyhexanoyl-CoA. Reaction R04749. No gene is listed for this step.
23) (S)-Hydroxyhexanoyl-CoA <=> 3-Oxohexanoyl-CoA. Reaction R04748. No gene is listed for this step.
24) 3-Oxohexanoyl-CoA <=> Butanoyl-CoA + Acetyl-CoA. Acetyl-CoA + Butanoyl-CoA <=> CoA + 3-Oxohexanoyl-CoA (R01177, EC 2.3.1.16, 2.3.1.9). Catalysed by acetyl-CoA C-acetyltransferase: NGM07_02075, NGM07_03585, NGM07_03800, NGM07_12705, NGM07_22815; acetyl-CoA acyltransferase: NGM07_09910.
25) Butanoyl-CoA <=> Crotonoyl-CoA. Butanoyl-CoA + FAD <=> FADH2 + Crotonoyl-CoA (R01175, EC 1.3.8.7). Catalysed by acyl-CoA dehydrogenase: NGM07_03980.
26) Crotonoyl-CoA <=> (S)-3-Hydroxybutanoyl-CoA. (S)-3-Hydroxybutanoyl-CoA <=> Crotonoyl-CoA + H2O (R03026, EC 4.2.1.150, 4.2.1.17). Catalysed by short-chain-enoyl-CoA hydratase: NGM07_18600; enoyl-CoA hydratase / 3-hydroxyacyl-CoA dehydrogenase: NGM07_04045, NGM07_05195.
27) (S)-3-Hydroxybutanoyl-CoA <=> Acetoacetyl-CoA. (S)-3-Hydroxybutanoyl-CoA + NAD+ <=> Acetoacetyl-CoA + NADH + H+ (R01975, EC 1.1.1.35). Catalysed by enoyl-CoA hydratase / 3-hydroxyacyl-CoA dehydrogenase: NGM07_04045, NGM07_05195.
28) Acetoacetyl-CoA <=> Acetyl-CoA. Reaction R00238 (NGM07_02075, NGM07_03585, NGM07_03800, NGM07_12705, NGM07_22815, NGM07_09910), as in step 1 of reaction sequence 8.

Reaction sequence 31 (genes listed for only part of it)
1) Oxaloacetate + Acetyl-CoA <=> Citrate. Reaction R00351 (NGM07_15955), as in step 1 of reaction sequence 1.
2) Citrate <=> cis-Aconitate. Reaction R01325 (NGM07_14570), as in step 2 of reaction sequence 1.
3) cis-Aconitate <=> Isocitrate. Reaction R01900 (NGM07_14570), as in step 2 of reaction sequence 1.
4) Isocitrate <=> Oxalosuccinate. Reaction R01899 (icd), as in step 3 of reaction sequence 1.
5) Oxalosuccinate <=> 2-Oxoglutarate. Reaction R00268 (icd), as in step 3 of reaction sequence 1.
6) 2-Oxoglutarate <=> L-Glutamate. L-Glutamate + NADP+ + H2O <=> 2-Oxoglutarate + Ammonia + NADPH + H+ (R00248, EC 1.4.1.3). Catalysed by glutamate dehydrogenase (NAD(P)+): NGM07_00440, NGM07_02800, NGM07_02805, NGM07_12525, NGM07_22350.
7) L-Glutamate <=> L-threo-3-Methylaspartate. L-threo-3-Methylaspartate <=> L-Glutamate (R00262, EC 5.4.99.1). Catalysed by methylaspartate mutase sigma subunit: glmS (NGM07_04600); methylaspartate mutase epsilon subunit: NGM07_04605.
8) L-threo-3-Methylaspartate <=> Mesaconate. L-threo-3-Methylaspartate <=> Mesaconate + Ammonia (R03696, EC 4.3.1.2). Catalysed by methylaspartate ammonia-lyase: NGM07_04610.
9) Mesaconate <=> 2-Methylfumaryl-CoA. Succinyl-CoA + Mesaconate <=> Succinate + 2-Methylfumaryl-CoA (R10904, EC 2.8.3.26). Catalysed by succinyl-CoA:mesaconate CoA transferase: NGM07_04595.
10) 2-Methylfumaryl-CoA <=> L-erythro-3-Methylmalyl-CoA. L-erythro-3-Methylmalyl-CoA <=> 2-Methylfumaryl-CoA + H2O (R05076, EC 4.2.1.148). Catalysed by 2-methylfumaryl-CoA hydratase: NGM07_04615.
11) L-erythro-3-Methylmalyl-CoA <=> Glyoxylate. Propanoyl-CoA + Glyoxylate <=> L-erythro-3-Methylmalyl-CoA (R00934, EC 4.1.3.24). Catalysed by beta-methylmalyl-CoA/(S)-malyl-CoA lyase: NGM07_04620.
12) Glyoxylate + Acetyl-CoA <=> L-Malyl-CoA. Reaction R00473. No gene is listed for this step.
13) L-Malyl-CoA <=> (S)-Malate. Reaction R10612. No gene is listed for this step.
14) (S)-Malate <=> Oxaloacetate. Reaction R00342 (NGM07_11915, NGM07_14160), as in step 10 of reaction sequence 1.

Reaction sequence 32 (genes listed for only part of it)
1) Acetyl-CoA <=> Pyruvate. Reaction R01196 (NGM07_00755, NGM07_00760, NGM07_16975, NGM07_16970), as in the alternative to steps 1-3 of reaction sequence 26.
2) Pyruvate <=> Phosphoenolpyruvate. ATP + Pyruvate + H2O <=> AMP + Phosphoenolpyruvate + Orthophosphate (R00199, EC 2.7.9.2). Catalysed by pyruvate, water dikinase: ppsA (NGM07_17230).
3) Phosphoenolpyruvate <=> Oxaloacetate. Orthophosphate + Oxaloacetate <=> H2O + Phosphoenolpyruvate + CO2 (R00345, EC 4.1.1.31). Catalysed by phosphoenolpyruvate carboxylase: ppc (NGM07_06340).
4) Oxaloacetate <=> (S)-Malate. Reaction R00342 (NGM07_11915, NGM07_14160), as in step 10 of reaction sequence 1.
5) (S)-Malate <=> Fumarate. Reaction R01082 (NGM07_01125), as in step 9 of reaction sequence 1.
6) Fumarate <=> Succinate. Reaction R02164 (NGM07_04190, NGM07_04185, sdhC, NGM07_04180), as in step 8 of reaction sequence 1.
7) Succinate <=> Succinyl-CoA. Reaction R00405 (sucD, sucC), as in step 7 of reaction sequence 1.
8) Succinyl-CoA <=> 2-Oxoglutarate. Reaction R01197 (NGM07_16975, NGM07_16970), as in the alternative to steps 4-5 of reaction sequence 1.
9) 2-Oxoglutarate <=> Isocitrate. Reaction R00267 (icd), as in step 3 of reaction sequence 1.
10) Isocitrate <=> cis-Aconitate. Reaction R01900 (NGM07_14570), as in step 2 of reaction sequence 1.
11) cis-Aconitate <=> Citrate. Reaction R01325 (NGM07_14570), as in step 2 of reaction sequence 1.
12) Citrate <=> (3S)-Citryl-CoA. Reaction R01322. No gene is listed for this step.
13) (3S)-Citryl-CoA <=> Oxaloacetate + Acetyl-CoA. Reaction R00354. No gene is listed for this step.

Reaction sequence 33 (genes listed for only part of it)
1) alpha-D-Glucose <=> alpha-D-Glucose 6-phosphate. ATP + alpha-D-Glucose <=> ADP + alpha-D-Glucose 6-phosphate (R01786, EC 2.7.1.2). Catalysed by glucokinase: NGM07_15225.
2) alpha-D-Glucose 6-phosphate <=> D-Fructose 6-phosphate (R13199, EC 5.3.1.9). Catalysed by glucose-6-phosphate isomerase: NGM07_08425.
3) D-Fructose 6-phosphate <=> D-Fructose 1,6-bisphosphate. Reaction R00756 or R05805. No gene is listed for this step.
4) D-Fructose 1,6-bisphosphate <=> Glycerone phosphate + D-Glyceraldehyde 3-phosphate. Reaction R01068 (NGM07_02740, NGM07_17085), as in step 7 of reaction sequence 5.
5) Glycerone phosphate <=> D-Glyceraldehyde 3-phosphate. Reaction R01015 (tpiA), as in step 6 of reaction sequence 5.
6) D-Glyceraldehyde 3-phosphate <=> 3-Phospho-D-glyceroyl phosphate. Reaction R01061 (NGM07_14905), as in step 5 of reaction sequence 5. Alternatively: Reaction R01063 (NGM07_14905), as in step 5 of reaction sequence 5.
7) 3-Phospho-D-glyceroyl phosphate <=> 3-Phospho-D-glycerate. Reaction R01512 (pgk), as in step 4 of reaction sequence 5.
8) 3-Phospho-D-glycerate <=> 2-Phospho-D-glycerate. Reaction R01518 (gpmI), as in step 3 of reaction sequence 5.
9) 2-Phospho-D-glycerate <=> Phosphoenolpyruvate. Reaction R00658 (eno), as in step 2 of reaction sequence 5.
10) Phosphoenolpyruvate <=> Pyruvate. ATP + Pyruvate <=> ADP + Phosphoenolpyruvate (R00200, EC 2.7.1.40). Catalysed by pyruvate kinase: pyk (NGM07_17135).

Reaction sequence 34 (genes listed for only part of it)
1) L-Aspartate <=> 4-Phospho-L-aspartate. Reaction R00480 (NGM07_12010), as in step 1 of reaction sequence 11.
2) 4-Phospho-L-aspartate <=> L-Aspartate 4-semialdehyde. Reaction R02291 (asd), as in step 2 of reaction sequence 11.
3) L-Aspartate 4-semialdehyde <=> (2S,4S)-4-Hydroxy-2,3,4,5-tetrahydrodipicolinate. L-Aspartate 4-semialdehyde + Pyruvate <=> (2S,4S)-4-Hydroxy-2,3,4,5-tetrahydrodipicolinate + H2O (R10147, EC 4.3.3.7). Catalysed by 4-hydroxy-tetrahydrodipicolinate synthase: NGM07_09460, NGM07_14110, dapA (NGM07_18185).
4) (2S,4S)-4-Hydroxy-2,3,4,5-tetrahydrodipicolinate <=> 2,3,4,5-Tetrahydrodipicolinate. 2,3,4,5-Tetrahydrodipicolinate + NAD+ + H2O <=> (2S,4S)-4-Hydroxy-2,3,4,5-tetrahydrodipicolinate + NADH + H+ (R04198, EC 1.17.1.8). Catalysed by 4-hydroxy-tetrahydrodipicolinate reductase: dapB (NGM07_18180). Alternatively: 2,3,4,5-Tetrahydrodipicolinate + NADP+ + H2O <=> (2S,4S)-4-Hydroxy-2,3,4,5-tetrahydrodipicolinate + NADPH + H+ (R04199, EC 1.17.1.8). Catalysed by 4-hydroxy-tetrahydrodipicolinate reductase: dapB.
5) 2,3,4,5-Tetrahydrodipicolinate <=> N-Succinyl-2-L-amino-6-oxoheptanedioate. Succinyl-CoA + 2,3,4,5-Tetrahydrodipicolinate + H2O <=> CoA + N-Succinyl-2-L-amino-6-oxoheptanedioate (R04365, EC 2.3.1.117). Catalysed by 2,3,4,5-tetrahydropyridine-2,6-dicarboxylate N-succinyltransferase: NGM07_18175.
6) N-Succinyl-2-L-amino-6-oxoheptanedioate <=> N-Succinyl-LL-2,6-diaminoheptanedioate. Reaction R04475. No gene is listed for this step.
7) N-Succinyl-LL-2,6-diaminoheptanedioate <=> LL-2,6-Diaminoheptanedioate. N-Succinyl-LL-2,6-diaminoheptanedioate + H2O <=> Succinate + LL-2,6-Diaminoheptanedioate (R02734, EC 3.5.1.18). Catalysed by succinyl-diaminopimelate desuccinylase: NGM07_09010, NGM07_18160.
8) LL-2,6-Diaminoheptanedioate <=> meso-2,6-Diaminoheptanedioate (R02735, EC 5.1.1.7). Catalysed by diaminopimelate epimerase: dapF (NGM07_18165).
9) meso-2,6-Diaminoheptanedioate <=> L-Lysine. meso-2,6-Diaminoheptanedioate <=> L-Lysine + CO2 (R00451, EC 4.1.1.20). Catalysed by diaminopimelate decarboxylase: lysA (NGM07_18170).

Reaction sequence 35 (genes listed for only part of it)
1) L-Glutamate <=> L-Glutamyl-tRNA(Glu). tRNA(Glu) + L-Glutamate + ATP <=> L-Glutamyl-tRNA(Glu) + Diphosphate + AMP (R05578, EC 6.1.1.17). Catalysed by glutamyl-tRNA synthetase: NGM07_03150.
2) L-Glutamyl-tRNA(Glu) <=> (S)-4-Amino-5-oxopentanoate. L-Glutamyl-tRNA(Glu) + NADPH + H+ <=> (S)-4-Amino-5-oxopentanoate + tRNA(Glu) + NADP+ (R04109, EC 1.2.1.70). Catalysed by glutamyl-tRNA reductase: hemA (NGM07_07465).
3) (S)-4-Amino-5-oxopentanoate <=> 5-Aminolevulinate. 5-Aminolevulinate <=> (S)-4-Amino-5-oxopentanoate (R02272, EC 5.4.3.8). Catalysed by glutamate-1-semialdehyde 2,1-aminomutase: NGM07_09820, NGM07_11655.
4) 5-Aminolevulinate <=> Porphobilinogen. 2 5-Aminolevulinate <=> Porphobilinogen + 2 H2O (R00036, EC 4.2.1.24). Catalysed by porphobilinogen synthase: hemB (NGM07_11615).
5) Porphobilinogen <=> Hydroxymethylbilane. 4 Porphobilinogen + H2O <=> Hydroxymethylbilane + 4 Ammonia (R00084, EC 2.5.1.61). Catalysed by hydroxymethylbilane synthase: hemC (NGM07_11685).
6) Hydroxymethylbilane <=> Uroporphyrinogen III. Hydroxymethylbilane <=> Uroporphyrinogen III + H2O (R03165, EC 4.2.1.75). Catalysed by uroporphyrinogen-III synthase: NGM07_11690.
7) Uroporphyrinogen III <=> Coproporphyrinogen III. Uroporphyrinogen III <=> Coproporphyrinogen III + 4 CO2 (R03197, EC 4.1.1.37). Catalysed by uroporphyrinogen decarboxylase: hemE (NGM07_21495).
8) Coproporphyrinogen III <=> Protoporphyrinogen IX. Reaction R03220 or R06895. No gene is listed for this step.
9) Protoporphyrinogen IX <=> Protoporphyrin. Protoporphyrinogen IX + 3 Oxygen <=> Protoporphyrin + 3 Hydrogen peroxide (R03222, EC 1.3.3.4). Catalysed by protoporphyrinogen/coproporphyrinogen III oxidase: hemG (NGM07_21515).
10) Protoporphyrin <=> Heme. Protoporphyrin + Fe2+ <=> Heme + 2 H+ (R00310, EC 4.98.1.1). Catalysed by protoporphyrin/coproporphyrin ferrochelatase: hemH (NGM07_21520).

Reaction sequence 36
1) L-Glutamyl-tRNA(Glu) <=> (S)-4-Amino-5-oxopentanoate. Reaction R04109 (hemA), as in step 2 of reaction sequence 35.
2) (S)-4-Amino-5-oxopentanoate <=> 5-Aminolevulinate. Reaction R02272 (NGM07_09820, NGM07_11655), as in step 3 of reaction sequence 35.
3) 5-Aminolevulinate <=> Porphobilinogen. Reaction R00036 (hemB), as in step 4 of reaction sequence 35.
4) Porphobilinogen <=> Hydroxymethylbilane. Reaction R00084 (hemC), as in step 5 of reaction sequence 35.
5) Hydroxymethylbilane <=> Uroporphyrinogen III. Reaction R03165 (NGM07_11690), as in step 6 of reaction sequence 35.
6) Uroporphyrinogen III <=> Coproporphyrinogen III. Reaction R03197 (hemE), as in step 7 of reaction sequence 35.

This pathway is Metabolic pathways - Halorussus vallis.
KEGG pathway haxy01100
